One subsystem of Shewanella_sp_A9_bc55_testmultiplegenomes (TheMEMOLab/SalmonMicrobialGenomeAtlas_SMGA), a genome-scale metabolic model of an organism or community that the file does not name: 88 reactions and 56 genes.

- 2,3-cyclic UMP(1-) + H2O => 3-UMP(2-) + H+ in the cytosol. 2,3-Cyclic UMP 3-nucleotidohydrolase, encoded by Shewanella_sp._A9_bc55__testmultiplegenomes.RAST.CDS.1840 or Shewanella_sp._A9_bc55__testmultiplegenomes.RAST.CDS.961.
- 2,3-Cyclic CMP + H2O => 3-cmp + H+ in the cytosol. 2,3-Cyclic CMP 3-nucleotidohydrolase, encoded by Shewanella_sp._A9_bc55__testmultiplegenomes.RAST.CDS.1840 or Shewanella_sp._A9_bc55__testmultiplegenomes.RAST.CDS.961.
- 2,3-Cyclic AMP + H2O => 3-AMP(2-) + H+ in the cytosol. 2,3-Cyclic AMP 3-nucleotidohydrolase, encoded by Shewanella_sp._A9_bc55__testmultiplegenomes.RAST.CDS.1840 or Shewanella_sp._A9_bc55__testmultiplegenomes.RAST.CDS.961.
- 2,3-Cyclic GMP + H2O => 3-GMP + H+ in the cytosol. 2,3-Cyclic GMP 3-nucleotidohydrolase, encoded by Shewanella_sp._A9_bc55__testmultiplegenomes.RAST.CDS.1840 or Shewanella_sp._A9_bc55__testmultiplegenomes.RAST.CDS.961.
- AMP + ATP <=> 2 ADP in the cytosol. Adenylate Kinase (EC 2.7.4.3), encoded by Shewanella_sp._A9_bc55__testmultiplegenomes.RAST.CDS.5.
- AMP + triphosphate(5-) <=> ADP + Diphosphate in the cytosol. adenylate kinase (Inorganic triphosphate) (EC 2.7.4.3), encoded by Shewanella_sp._A9_bc55__testmultiplegenomes.RAST.CDS.5.
- ATP => 3,5-cyclic AMP(1-) + Diphosphate in the cytosol. Adenylate Cyclase (EC 4.6.1.1), encoded by Shewanella_sp._A9_bc55__testmultiplegenomes.RAST.CDS.2493 or Shewanella_sp._A9_bc55__testmultiplegenomes.RAST.CDS.4147.
- 3,5-cyclic AMP(1-) + H2O => AMP + H+ in the cytosol. 3, 5-Cyclic-Nucleotide Phosphodiesterase (EC 3.1.4.17, 3.1.4.53), encoded by Shewanella_sp._A9_bc55__testmultiplegenomes.RAST.CDS.2036.
- ADPribose + H2O => AMP + 2 H+ + alpha-D-Ribose 5-phosphate in the cytosol. ADPribose Diphosphatase (EC 3.6.1.13), encoded by Shewanella_sp._A9_bc55__testmultiplegenomes.RAST.CDS.2038.
- P(1),P(4)-bis(5-adenosyl) tetraphosphate(4-) + H2O => 2 ADP + 2 H+ in the cytosol. Ap4A hydrolase (EC 3.6.1.41), encoded by Shewanella_sp._A9_bc55__testmultiplegenomes.RAST.CDS.3891.
- H2O + adenosine 3,5-bismonophosphate(4-) => AMP + phosphate in the cytosol. 3, 5-Bisphosphate Nucleotidase (EC 3.1.3.7, 3.1.3.97), encoded by Shewanella_sp._A9_bc55__testmultiplegenomes.RAST.CDS.4647 or Shewanella_sp._A9_bc55__testmultiplegenomes.RAST.CDS.2871.
- CMP + H2O => cytosine + alpha-D-Ribose 5-phosphate in the cytosol. CMP nucleosidase (EC 3.2.2.10), encoded by Shewanella_sp._A9_bc55__testmultiplegenomes.RAST.CDS.4272.
- Cytidine + H2O => cytosine + D-ribose in the cytosol. Cytidine hydrolase (EC 3.2.2.3, 3.2.2.8), encoded by Shewanella_sp._A9_bc55__testmultiplegenomes.RAST.CDS.1855.
- ATP + Cytidine => ADP + CMP + H+ in the cytosol. ATPcytidine 5-Phosphotransferase (EC 2.7.1.213, 2.7.1.48), encoded by Shewanella_sp._A9_bc55__testmultiplegenomes.RAST.CDS.399.
- Cytidine + GTP => CMP + GDP + H+ in the cytosol. cytidine kinase (GTP) (EC 2.7.1.213, 2.7.1.48), encoded by Shewanella_sp._A9_bc55__testmultiplegenomes.RAST.CDS.399.
- ATP + CMP <=> ADP + CDP in the cytosol. Cytidylate Kinase (CMP) (EC 2.7.4.14, 2.7.4.25), encoded by Shewanella_sp._A9_bc55__testmultiplegenomes.RAST.CDS.717.
- CDP + H2O => CMP + H+ + phosphate in the cytosol. CDP diphosphohydrolase, irreversible, encoded by Shewanella_sp._A9_bc55__testmultiplegenomes.RAST.CDS.2962.
- ATP + CDP <=> ADP + CTP in the cytosol. Nucleoside-Diphosphate Kinase (ATP:CDP) (EC 2.7.4.6), encoded by Shewanella_sp._A9_bc55__testmultiplegenomes.RAST.CDS.4745.
- CTP + H2O + H+ => Ammonium + UTP in the cytosol. dCTP deaminase (EC 3.5.4.13), encoded by Shewanella_sp._A9_bc55__testmultiplegenomes.RAST.CDS.400.
- ATP + Ammonium + UTP => ADP + CTP + 2 H+ + phosphate in the cytosol. CTP Synthase (NH3) (EC 6.3.4.2), encoded by Shewanella_sp._A9_bc55__testmultiplegenomes.RAST.CDS.4356.
- CTP + H2O => CMP + H+ + Diphosphate in the cytosol. Nucleoside triphosphate pyrophosphorylase (ctp) (EC 3.6.1.65, 3.6.1.8, 3.6.1.9), encoded by Shewanella_sp._A9_bc55__testmultiplegenomes.RAST.CDS.4355.
- CTP + Reduced thioredoxin => dCTP + H2O + Oxidized thioredoxin in the cytosol. ribonucleoside-triphosphate reductase (CTP) (EC 1.17.4.2), encoded by Shewanella_sp._A9_bc55__testmultiplegenomes.RAST.CDS.1143.
- dCTP + H2O + H+ => dUTP + Ammonium in the cytosol. dCTP deaminase (EC 3.5.4.13), encoded by Shewanella_sp._A9_bc55__testmultiplegenomes.RAST.CDS.400.
- ATP + dUDP <=> ADP + dUTP in the cytosol. Nucleoside-Diphosphate Kinase (ATP:dUDP) (EC 2.7.4.6), encoded by Shewanella_sp._A9_bc55__testmultiplegenomes.RAST.CDS.4745.
- ATP + dCDP <=> ADP + dCTP in the cytosol. Nucleoside-Diphosphate Kinase (ATP:dCDP) (EC 2.7.4.6), encoded by Shewanella_sp._A9_bc55__testmultiplegenomes.RAST.CDS.4745.
- Cytidine + UTP => CMP + H+ + UDP in the cytosol. UTPcytidine 5-phosphotransferase, encoded by Shewanella_sp._A9_bc55__testmultiplegenomes.RAST.CDS.399.
- ATP + UDP <=> ADP + UTP in the cytosol. Nucleoside-Diphosphate Kinase (ATP:UDP) (EC 2.7.4.6), encoded by Shewanella_sp._A9_bc55__testmultiplegenomes.RAST.CDS.4745.
- H2O + UTP => H+ + Diphosphate + UMP in the cytosol. Nucleoside triphosphate pyrophosphorylase (utp) (EC 3.6.1.8, 3.6.1.9), encoded by Shewanella_sp._A9_bc55__testmultiplegenomes.RAST.CDS.4355.
- ATP + UMP <=> ADP + UDP in the cytosol. UMP Kinase (EC 2.7.4.14, 2.7.4.22, 2.7.4.4), encoded by Shewanella_sp._A9_bc55__testmultiplegenomes.RAST.CDS.1497.
- Reduced thioredoxin + UTP => dUTP + H2O + Oxidized thioredoxin in the cytosol. ribonucleoside-triphosphate reductase (UTP) (EC 1.17.4.2), encoded by Shewanella_sp._A9_bc55__testmultiplegenomes.RAST.CDS.1143.
- CDP + Reduced thioredoxin => dCDP + H2O + Oxidized thioredoxin in the cytosol. Ribonucleoside-Diphosphate Reductase (CDP) (EC 1.17.4.1), encoded by Shewanella_sp._A9_bc55__testmultiplegenomes.RAST.CDS.743 or Shewanella_sp._A9_bc55__testmultiplegenomes.RAST.CDS.742.
- ATP + dCMP <=> ADP + dCDP in the cytosol. Cytidylate Kinase (dCMP) (EC 2.7.4.13, 2.7.4.14, 2.7.4.25), encoded by Shewanella_sp._A9_bc55__testmultiplegenomes.RAST.CDS.717.
- CDP + glutaredoxin (reduced) => dCDP + glutaredoxin (oxidized) + H2O in the cytosol. ribonucleoside-diphosphate reductase (CDP) (glutaredoxin), encoded by Shewanella_sp._A9_bc55__testmultiplegenomes.RAST.CDS.96.
- ATP + Deoxyuridine => ADP + dUMP + H+ in the cytosol. Deoxyuridine Kinase (ATP:Deoxyuridine) (EC 2.7.1.145, 2.7.1.21), encoded by Shewanella_sp._A9_bc55__testmultiplegenomes.RAST.CDS.1439.
- dUMP + 5,10-Methylenetetrahydrofolate => 7,8-Dihydrofolate + dTMP in the cytosol. Thymidylate Synthase (EC 2.1.1.45), encoded by Shewanella_sp._A9_bc55__testmultiplegenomes.RAST.CDS.4153.
- ATP + dTMP => ADP + dTDP in the cytosol. DTMP Kinase (EC 2.7.4.12, 2.7.4.13, 2.7.4.9), encoded by Shewanella_sp._A9_bc55__testmultiplegenomes.RAST.CDS.403.
- ATP + dTDP <=> ADP + dTTP in the cytosol. Nucleoside-Diphosphate Kinase (ATP:dTDP) (EC 2.7.4.6), encoded by Shewanella_sp._A9_bc55__testmultiplegenomes.RAST.CDS.4745.
- dTTP + H2O => dTMP + H+ + Diphosphate in the cytosol. Nucleoside triphosphate pyrophosphorylase (dttp) (EC 3.6.1.19, 3.6.1.9), encoded by Shewanella_sp._A9_bc55__testmultiplegenomes.RAST.CDS.4355.
- ATP + dUMP <=> ADP + dUDP in the cytosol. ATP:dUMP Phosphotransferase, encoded by Shewanella_sp._A9_bc55__testmultiplegenomes.RAST.CDS.403.
- Deoxyuridine + phosphate <=> 2-Deoxy-D-ribose 1-phosphate + uracil in the cytosol. Deoxyuridine Phosphorylase (EC 2.4.2.1, 2.4.2.2, 2.4.2.3), encoded by Shewanella_sp._A9_bc55__testmultiplegenomes.RAST.CDS.1655 or Shewanella_sp._A9_bc55__testmultiplegenomes.RAST.CDS.3730.
- P1,P4-Bis(5-guanosyl) tetraphosphate + H2O => 2 GDP + 2 H+ in the cytosol. Gp4G hydrolase, encoded by Shewanella_sp._A9_bc55__testmultiplegenomes.RAST.CDS.3891.
- Guanosine 3-diphosphate 5-triphosphate + H2O => H+ + phosphate + Guanosine 3,5-bis(diphosphate) in the cytosol. guanosine-5-triphosphate,3-diphosphate diphosphatase (EC 3.6.1.11, 3.6.1.40), encoded by Shewanella_sp._A9_bc55__testmultiplegenomes.RAST.CDS.3705.
- H2O + Guanosine 3,5-bis(diphosphate) => GDP + Diphosphate in the cytosol. guanosine-3,5-bis(diphosphate) 3-diphosphatase (EC 3.1.7.2), encoded by Shewanella_sp._A9_bc55__testmultiplegenomes.RAST.CDS.2562.
- H2O + Inosine => Hypoxanthine + D-ribose in the cytosol. Inosine hydrolase (EC 3.2.2.1, 3.2.2.2, 3.2.2.8), encoded by Shewanella_sp._A9_bc55__testmultiplegenomes.RAST.CDS.4134.
- H2O + UDP => H+ + phosphate + UMP in the cytosol. UDP diphosphohydrolase, irreversible, encoded by Shewanella_sp._A9_bc55__testmultiplegenomes.RAST.CDS.2962.
- ATP + GDP <=> ADP + GTP in the cytosol. Nucleoside-Diphosphate Kinase (ATP:GDP) (EC 2.7.4.6), encoded by Shewanella_sp._A9_bc55__testmultiplegenomes.RAST.CDS.4745.
- ATP + dIDP <=> ADP + dITP(4-) in the cytosol. Nucleoside-Diphosphate Kinase (ATP:DIDP) (EC 2.7.4.6), encoded by Shewanella_sp._A9_bc55__testmultiplegenomes.RAST.CDS.4745.
- dITP(4-) + H2O => 2-deoxyinosine 5-phosphate(2-) + H+ + Diphosphate in the cytosol. Nucleoside Triphosphate Pyrophosphorylase (dITP) (EC 3.6.1.-, 3.6.1.66), encoded by Shewanella_sp._A9_bc55__testmultiplegenomes.RAST.CDS.4259.
- dAMP(2-) + H2O => 2-deoxyadenosine + phosphate in the cytosol. 5-Nucleotidase (dAMP) (EC 3.1.3.5, 3.1.3.89), encoded by (Shewanella_sp._A9_bc55__testmultiplegenomes.RAST.CDS.1461 or Shewanella_sp._A9_bc55__testmultiplegenomes.RAST.CDS.384 or Shewanella_sp._A9_bc55__testmultiplegenomes.RAST.CDS.4474 or Shewanella_sp._A9_bc55__testmultiplegenomes.RAST.CDS.695 or Shewanella_sp._A9_bc55__testmultiplegenomes.RAST.CDS.1840) or Shewanella_sp._A9_bc55__testmultiplegenomes.RAST.CDS.4362 or Shewanella_sp._A9_bc55__testmultiplegenomes.RAST.CDS.4362.
- 2-deoxyadenosine + H2O + H+ => Deoxyinosine + Ammonium in the cytosol. Deoxyadenosine Deaminase (EC 3.5.4.4), encoded by Shewanella_sp._A9_bc55__testmultiplegenomes.RAST.CDS.3294.
- AMP + H2O => Adenosine + phosphate in the cytosol. 5-Nucleotidase (AMP) (EC 3.1.3.5), encoded by Shewanella_sp._A9_bc55__testmultiplegenomes.RAST.CDS.68 or Shewanella_sp._A9_bc55__testmultiplegenomes.RAST.CDS.2873 or Shewanella_sp._A9_bc55__testmultiplegenomes.RAST.CDS.4362 or (Shewanella_sp._A9_bc55__testmultiplegenomes.RAST.CDS.1461 or Shewanella_sp._A9_bc55__testmultiplegenomes.RAST.CDS.384 or Shewanella_sp._A9_bc55__testmultiplegenomes.RAST.CDS.4474 or Shewanella_sp._A9_bc55__testmultiplegenomes.RAST.CDS.695 or Shewanella_sp._A9_bc55__testmultiplegenomes.RAST.CDS.1840).
- Adenosine + phosphate <=> Adenine + alpha-D-Ribose 1-phosphate in the cytosol. Purine-Nucleoside Phosphorylase (Adenosine) (EC 2.4.2.1), encoded by (Shewanella_sp._A9_bc55__testmultiplegenomes.RAST.CDS.1655 or Shewanella_sp._A9_bc55__testmultiplegenomes.RAST.CDS.3730) or Shewanella_sp._A9_bc55__testmultiplegenomes.RAST.CDS.1418.
- phosphate + xanthosine <=> alpha-D-Ribose 1-phosphate + Xanthine in the cytosol. Purine-Nucleoside Phosphorylase (Xanthosine) (EC 2.4.2.-, 2.4.2.1), encoded by (Shewanella_sp._A9_bc55__testmultiplegenomes.RAST.CDS.3730 or Shewanella_sp._A9_bc55__testmultiplegenomes.RAST.CDS.1655) or Shewanella_sp._A9_bc55__testmultiplegenomes.RAST.CDS.1418.
- H2O + XTP => H+ + phosphate + XDP in the cytosol. nucleoside-triphosphatase (XTP) (EC 3.6.1), encoded by Shewanella_sp._A9_bc55__testmultiplegenomes.RAST.CDS.3747.
- GTP + H2O => GDP + H+ + phosphate in the cytosol. nucleoside-triphosphatase (GTP) (EC 3.6.1.15, 3.6.1.5, 3.6.5.1), encoded by Shewanella_sp._A9_bc55__testmultiplegenomes.RAST.CDS.144 or Shewanella_sp._A9_bc55__testmultiplegenomes.RAST.CDS.2022.
- H2O + XTP => H+ + Diphosphate + Xanthosine 5-phosphate in the cytosol. Nucleoside Triphosphate Pyrophosphorylase (XTP) (EC 3.6.1.-, 3.6.1.66), encoded by Shewanella_sp._A9_bc55__testmultiplegenomes.RAST.CDS.4259.
- ATP + L-glutamine + H2O + Xanthosine 5-phosphate => AMP + L-glutamate + GMP + 2 H+ + Diphosphate in the cytosol. GMP Synthase (EC 6.3.5.2), encoded by Shewanella_sp._A9_bc55__testmultiplegenomes.RAST.CDS.4498 or Shewanella_sp._A9_bc55__testmultiplegenomes.RAST.CDS.4498.
- ATP + GMP <=> ADP + GDP in the cytosol. Guanylate Kinase (GMP:ATP) (EC 2.7.4.8), encoded by Shewanella_sp._A9_bc55__testmultiplegenomes.RAST.CDS.2560.
- dATP + GMP <=> dADP + GDP in the cytosol. guanylate kinase (GMPdATP) (EC 2.7.4.8), encoded by Shewanella_sp._A9_bc55__testmultiplegenomes.RAST.CDS.2560.
- ATP + dADP <=> ADP + dATP in the cytosol. Nucleoside-Diphosphate Kinase (ATP:dADP) (EC 2.7.4.6), encoded by Shewanella_sp._A9_bc55__testmultiplegenomes.RAST.CDS.4745.
- ATP + dAMP(2-) <=> ADP + dADP in the cytosol. ATP:AMP Phosphotransferase Ec:2.7.4.11, encoded by Shewanella_sp._A9_bc55__testmultiplegenomes.RAST.CDS.5.
- GMP + H2O => Guanosine + phosphate in the cytosol. 5-Nucleotidase (GMP) (EC 3.1.3.5), encoded by Shewanella_sp._A9_bc55__testmultiplegenomes.RAST.CDS.4362 or (Shewanella_sp._A9_bc55__testmultiplegenomes.RAST.CDS.1840 or Shewanella_sp._A9_bc55__testmultiplegenomes.RAST.CDS.4474 or Shewanella_sp._A9_bc55__testmultiplegenomes.RAST.CDS.384 or Shewanella_sp._A9_bc55__testmultiplegenomes.RAST.CDS.695 or Shewanella_sp._A9_bc55__testmultiplegenomes.RAST.CDS.1461) or Shewanella_sp._A9_bc55__testmultiplegenomes.RAST.CDS.4362.
- Guanosine + H2O => Guanine + D-ribose in the cytosol. Guanosine ribohydrolase (EC 3.2.2.1, 3.2.2.8), encoded by Shewanella_sp._A9_bc55__testmultiplegenomes.RAST.CDS.4134.
- ATP + Guanosine => ADP + GMP + H+ in the cytosol. guanosine kinase (EC 2.7.1.73), encoded by Shewanella_sp._A9_bc55__testmultiplegenomes.RAST.CDS.7.
- H2O + Xanthosine 5-phosphate => phosphate + xanthosine in the cytosol. 5-Nucleotidase (XMP) (EC 3.1.3.5), encoded by Shewanella_sp._A9_bc55__testmultiplegenomes.RAST.CDS.4362 or (Shewanella_sp._A9_bc55__testmultiplegenomes.RAST.CDS.1840 or Shewanella_sp._A9_bc55__testmultiplegenomes.RAST.CDS.384 or Shewanella_sp._A9_bc55__testmultiplegenomes.RAST.CDS.4474 or Shewanella_sp._A9_bc55__testmultiplegenomes.RAST.CDS.695 or Shewanella_sp._A9_bc55__testmultiplegenomes.RAST.CDS.1461) or Shewanella_sp._A9_bc55__testmultiplegenomes.RAST.CDS.4362.
- H2O + xanthosine => D-ribose + Xanthine in the cytosol. Xanthosine hydrolase (EC 3.2.2.1), encoded by Shewanella_sp._A9_bc55__testmultiplegenomes.RAST.CDS.4134.
- ATP + H2O => AMP + H+ + Diphosphate in the cytosol. Nucleoside triphosphate pyrophosphorylase (atp) (EC 3.6.1.8, 3.6.1.9), encoded by Shewanella_sp._A9_bc55__testmultiplegenomes.RAST.CDS.4355 or Shewanella_sp._A9_bc55__testmultiplegenomes.RAST.CDS.768.
- ADP + Reduced thioredoxin => dADP + H2O + Oxidized thioredoxin in the cytosol. Ribonucleoside-Diphosphate Reductase (ADP) (EC 1.17.4.1), encoded by Shewanella_sp._A9_bc55__testmultiplegenomes.RAST.CDS.743 or Shewanella_sp._A9_bc55__testmultiplegenomes.RAST.CDS.742.
- ADP + glutaredoxin (reduced) => dADP + glutaredoxin (oxidized) + H2O in the cytosol. ribonucleoside-diphosphate reductase (ADP) (glutaredoxin), encoded by Shewanella_sp._A9_bc55__testmultiplegenomes.RAST.CDS.96.
- GDP + Reduced thioredoxin => dGDP + H2O + Oxidized thioredoxin in the cytosol. Ribonucleoside-Diphosphate Reductase (GDP) (EC 1.17.4.1), encoded by (Shewanella_sp._A9_bc55__testmultiplegenomes.RAST.CDS.3515 or Shewanella_sp._A9_bc55__testmultiplegenomes.RAST.CDS.3703) or Shewanella_sp._A9_bc55__testmultiplegenomes.RAST.CDS.743 or Shewanella_sp._A9_bc55__testmultiplegenomes.RAST.CDS.742.
- ATP + dGMP <=> ADP + dGDP in the cytosol. Deoxyguanylate Kinase (dGMP:ATP) (EC 2.7.4.12, 2.7.4.13, 2.7.4.8), encoded by Shewanella_sp._A9_bc55__testmultiplegenomes.RAST.CDS.2560.
- ATP + dGDP <=> ADP + dGTP in the cytosol. Nucleoside-Diphosphate Kinase (ATP:dGDP) (EC 2.7.4.6), encoded by Shewanella_sp._A9_bc55__testmultiplegenomes.RAST.CDS.4745.
- dGTP + H2O => dGMP + H+ + Diphosphate in the cytosol. Nucleoside triphosphate pyrophosphorylase (dgtp) (EC 3.6.1.-, 3.6.1.19, 3.6.1.9), encoded by Shewanella_sp._A9_bc55__testmultiplegenomes.RAST.CDS.4355.
- dGMP + H2O => Deoxyguanosine + phosphate in the cytosol. 5-Nucleotidase (dGMP) (EC 3.1.3.5, 3.1.3.89), encoded by Shewanella_sp._A9_bc55__testmultiplegenomes.RAST.CDS.4362 or Shewanella_sp._A9_bc55__testmultiplegenomes.RAST.CDS.4362 or (Shewanella_sp._A9_bc55__testmultiplegenomes.RAST.CDS.1840 or Shewanella_sp._A9_bc55__testmultiplegenomes.RAST.CDS.695 or Shewanella_sp._A9_bc55__testmultiplegenomes.RAST.CDS.384 or Shewanella_sp._A9_bc55__testmultiplegenomes.RAST.CDS.4474 or Shewanella_sp._A9_bc55__testmultiplegenomes.RAST.CDS.1461).
- Reduced thioredoxin + UDP => dUDP + H2O + Oxidized thioredoxin in the cytosol. Ribonucleoside-Diphosphate Reductase (UDP) (EC 1.17.4.1), encoded by Shewanella_sp._A9_bc55__testmultiplegenomes.RAST.CDS.743 or Shewanella_sp._A9_bc55__testmultiplegenomes.RAST.CDS.742.
- glutaredoxin (reduced) + UDP => dUDP + glutaredoxin (oxidized) + H2O in the cytosol. ribonucleoside-diphosphate reductase (UDP) (glutaredoxin), encoded by Shewanella_sp._A9_bc55__testmultiplegenomes.RAST.CDS.96.
- ATP + Reduced thioredoxin => dATP + H2O + Oxidized thioredoxin in the cytosol. ribonucleoside-triphosphate reductase (ATP) (EC 1.17.4.2), encoded by Shewanella_sp._A9_bc55__testmultiplegenomes.RAST.CDS.1143.
- GTP + Reduced thioredoxin => dGTP + H2O + Oxidized thioredoxin in the cytosol. ribonucleoside-triphosphate reductase (GTP) (EC 1.17.4.2), encoded by Shewanella_sp._A9_bc55__testmultiplegenomes.RAST.CDS.1143.
- ATP + H+ + sulfate => 5-adenylyl sulfate(2-) + Diphosphate in the cytosol. Sulfate Adenylyltransferase (EC 2.7.7.4), encoded by Shewanella_sp._A9_bc55__testmultiplegenomes.RAST.CDS.3917 or Shewanella_sp._A9_bc55__testmultiplegenomes.RAST.CDS.3918.
- 5-adenylyl sulfate(2-) + ATP => ADP + H+ + Phosphoadenosine phosphosulfate in the cytosol. Adenylyl-Sulfate Kinase (EC 2.7.1.25), encoded by Shewanella_sp._A9_bc55__testmultiplegenomes.RAST.CDS.3920.
- ATP + Thymidine => ADP + dTMP + H+ in the cytosol. Thymidine Kinase (ATP:Thymidine) (EC 2.7.1.145, 2.7.1.21), encoded by Shewanella_sp._A9_bc55__testmultiplegenomes.RAST.CDS.1439.
- H2O + Uridine => D-ribose + uracil in the cytosol. Uridine hydrolase (EC 3.2.2.3), encoded by Shewanella_sp._A9_bc55__testmultiplegenomes.RAST.CDS.1855.
- L-aspartate + GTP + IMP => N6-(1,2-Dicarboxyethyl)-AMP + GDP + 2 H+ + phosphate in the cytosol. Adenylosuccinate Synthase (EC 6.3.4.4), encoded by Shewanella_sp._A9_bc55__testmultiplegenomes.RAST.CDS.3970.
- Cytidine + ITP(3-) => CMP + H+ + IDP(3-) in the cytosol. ITPcytidine 5-phosphotransferase, encoded by Shewanella_sp._A9_bc55__testmultiplegenomes.RAST.CDS.399.
- ATP + IDP(3-) <=> ADP + ITP(3-) in the cytosol. Nucleoside-Diphosphate Kinase (ATP:IDP) (EC 2.7.4.6), encoded by Shewanella_sp._A9_bc55__testmultiplegenomes.RAST.CDS.4745.
- H2O + ITP(3-) => H+ + IDP(3-) + phosphate in the cytosol. nucleoside-triphosphatase (ITP) (EC 3.6.1, 3.6.1.5), encoded by Shewanella_sp._A9_bc55__testmultiplegenomes.RAST.CDS.3747.
- H2O + ITP(3-) => H+ + IMP + Diphosphate in the cytosol. Nucleoside Triphosphate Pyrophosphorylase (ITP) (EC 3.6.1.-, 3.6.1.8, 3.6.1.9), encoded by Shewanella_sp._A9_bc55__testmultiplegenomes.RAST.CDS.4259.
- H2O + IMP + NAD+ => H+ + NADH + Xanthosine 5-phosphate in the cytosol. IMP Dehydrogenase (EC 1.1.1.205), encoded by Shewanella_sp._A9_bc55__testmultiplegenomes.RAST.CDS.4497.

Genes: Shewanella_sp._A9_bc55__testmultiplegenomes.RAST.CDS.1840, Shewanella_sp._A9_bc55__testmultiplegenomes.RAST.CDS.961, Shewanella_sp._A9_bc55__testmultiplegenomes.RAST.CDS.5, Shewanella_sp._A9_bc55__testmultiplegenomes.RAST.CDS.2493, Shewanella_sp._A9_bc55__testmultiplegenomes.RAST.CDS.4147, Shewanella_sp._A9_bc55__testmultiplegenomes.RAST.CDS.2038, Shewanella_sp._A9_bc55__testmultiplegenomes.RAST.CDS.3920, Shewanella_sp._A9_bc55__testmultiplegenomes.RAST.CDS.3970, Shewanella_sp._A9_bc55__testmultiplegenomes.RAST.CDS.3891, Shewanella_sp._A9_bc55__testmultiplegenomes.RAST.CDS.4647, Shewanella_sp._A9_bc55__testmultiplegenomes.RAST.CDS.2871, Shewanella_sp._A9_bc55__testmultiplegenomes.RAST.CDS.2962, Shewanella_sp._A9_bc55__testmultiplegenomes.RAST.CDS.4272, Shewanella_sp._A9_bc55__testmultiplegenomes.RAST.CDS.4356, Shewanella_sp._A9_bc55__testmultiplegenomes.RAST.CDS.1855, Shewanella_sp._A9_bc55__testmultiplegenomes.RAST.CDS.399, Shewanella_sp._A9_bc55__testmultiplegenomes.RAST.CDS.717, Shewanella_sp._A9_bc55__testmultiplegenomes.RAST.CDS.3294, Shewanella_sp._A9_bc55__testmultiplegenomes.RAST.CDS.400, Shewanella_sp._A9_bc55__testmultiplegenomes.RAST.CDS.2560, Shewanella_sp._A9_bc55__testmultiplegenomes.RAST.CDS.403, Shewanella_sp._A9_bc55__testmultiplegenomes.RAST.CDS.1439, Shewanella_sp._A9_bc55__testmultiplegenomes.RAST.CDS.1655, Shewanella_sp._A9_bc55__testmultiplegenomes.RAST.CDS.3730, Shewanella_sp._A9_bc55__testmultiplegenomes.RAST.CDS.4498, Shewanella_sp._A9_bc55__testmultiplegenomes.RAST.CDS.4134, Shewanella_sp._A9_bc55__testmultiplegenomes.RAST.CDS.7, Shewanella_sp._A9_bc55__testmultiplegenomes.RAST.CDS.3705, Shewanella_sp._A9_bc55__testmultiplegenomes.RAST.CDS.4497, Shewanella_sp._A9_bc55__testmultiplegenomes.RAST.CDS.4745, Shewanella_sp._A9_bc55__testmultiplegenomes.RAST.CDS.4362, Shewanella_sp._A9_bc55__testmultiplegenomes.RAST.CDS.384, Shewanella_sp._A9_bc55__testmultiplegenomes.RAST.CDS.4474, Shewanella_sp._A9_bc55__testmultiplegenomes.RAST.CDS.695, Shewanella_sp._A9_bc55__testmultiplegenomes.RAST.CDS.1461, Shewanella_sp._A9_bc55__testmultiplegenomes.RAST.CDS.68, Shewanella_sp._A9_bc55__testmultiplegenomes.RAST.CDS.2873, Shewanella_sp._A9_bc55__testmultiplegenomes.RAST.CDS.3747, Shewanella_sp._A9_bc55__testmultiplegenomes.RAST.CDS.144, Shewanella_sp._A9_bc55__testmultiplegenomes.RAST.CDS.2022, Shewanella_sp._A9_bc55__testmultiplegenomes.RAST.CDS.4355, Shewanella_sp._A9_bc55__testmultiplegenomes.RAST.CDS.4259, Shewanella_sp._A9_bc55__testmultiplegenomes.RAST.CDS.768, Shewanella_sp._A9_bc55__testmultiplegenomes.RAST.CDS.2036, Shewanella_sp._A9_bc55__testmultiplegenomes.RAST.CDS.2562, Shewanella_sp._A9_bc55__testmultiplegenomes.RAST.CDS.1418, Shewanella_sp._A9_bc55__testmultiplegenomes.RAST.CDS.743, Shewanella_sp._A9_bc55__testmultiplegenomes.RAST.CDS.742, Shewanella_sp._A9_bc55__testmultiplegenomes.RAST.CDS.96, Shewanella_sp._A9_bc55__testmultiplegenomes.RAST.CDS.3515, Shewanella_sp._A9_bc55__testmultiplegenomes.RAST.CDS.3703, Shewanella_sp._A9_bc55__testmultiplegenomes.RAST.CDS.1143, Shewanella_sp._A9_bc55__testmultiplegenomes.RAST.CDS.3917, Shewanella_sp._A9_bc55__testmultiplegenomes.RAST.CDS.3918, Shewanella_sp._A9_bc55__testmultiplegenomes.RAST.CDS.4153, Shewanella_sp._A9_bc55__testmultiplegenomes.RAST.CDS.1497

Subsystem: Nucleotide interconversion